# Cardiolipin Biosynthesis CL(a-13:0/i-22:0/i-13:0/a-15:0)[rac] (SMP0488500, PW512139)

Organism: Homo sapiens
Category: Metabolite Pathway / Metabolic

## Reactions among these elements
1. Dihydroxyacetone phosphate + NADH => Glycerol 3-phosphate + NAD; catalyst: Glycerol-3-phosphate dehydrogenase [NAD(+)], cytoplasmic (GPD1)
2. Anteisotridecanoyl-CoA + Glycerol 3-phosphate => Coenzyme A + LysoPA(a-13:0/0:0); catalyst: Glycerol-3-phosphate acyltransferase (GPAM)
3. LysoPA(a-13:0/0:0) + Isodocosanoyl-CoA => PA(a-13:0/i-22:0) + Coenzyme A; catalyst: 1-Acyl-sn-glycerol-3-phosphate acyltransferase epsilon (AGPAT5)
4. Cytidine triphosphate + PA(a-13:0/i-22:0) => Pyrophosphate + CDP-DG(a-13:0/i-22:0); catalyst: Phosphatidate cytidylyltransferase 2 (CDS2)
5. CDP-DG(a-13:0/i-22:0) + Glycerol 3-phosphate => PGP(a-13:0/i-22:0) + Cytidine monophosphate; catalyst: CDP-diacylglycerol--glycerol-3-phosphate 3-phosphatidyltransferase, mitochondrial (PGS1)

## Proteins
Glycerol-3-phosphate dehydrogenase [NAD(+)], cytoplasmic (GPD1, P21695); 1-Acyl-sn-glycerol-3-phosphate acyltransferase epsilon (AGPAT5, Q9NUQ2); Phosphatidate cytidylyltransferase 2 (CDS2, O95674); CDP-diacylglycerol--glycerol-3-phosphate 3-phosphatidyltransferase, mitochondrial (PGS1, Q32NB8); Phosphatidylglycerophosphatase and protein-tyrosine phosphatase 1 (PTPMT1, Q8WUK0); Cardiolipin synthase (CRLS1, Q9UJA2); Glycerol-3-phosphate acyltransferase

## Genes in the diagram
GPAM

## Metabolites
Anteisotridecanoyl-CoA; CDP-DG(a-13:0/i-22:0); CDP-DG(i-13:0/a-15:0); Coenzyme A; Cytidine monophosphate; Cytidine triphosphate; Dihydroxyacetone phosphate; Glycerol 3-phosphate; Hydrogen Ion; Isodocosanoyl-CoA; LysoPA(a-13:0/0:0); NAD; NADH; PA(a-13:0/i-22:0); PG(16:0/16:0); PGP(a-13:0/i-22:0); Phosphate; Pyrophosphate; Water

## Summary
Cardiolipin (CL) is an important component of the inner mitochondrial membrane where it constitutes about 20% of the total lipid composition. It is essential for the optimal function of numerous enzymes that are involved in mitochondrial energy metabolism (Wikipedia). Cardiolipin biosynthesis occurs mainly in the mitochondria, but there also exists an alternative synthesis route for CDP-diacylglycerol that takes place in the endoplasmic reticulum. This second route may supplement this pathway. All membrane-localized enzymes are coloured dark green in the image. First, dihydroxyacetone phosphate (or glycerone phosphate) from glycolysis is used by the cytosolic enzyme glycerol-3-phosphate dehydrogenase [NAD(+)] to synthesize sn-glycerol 3-phosphate. Second, the mitochondrial outer membrane enzyme glycerol-3-phosphate acyltransferase esterifies an acyl-group to the sn-1 position of sn-glycerol 3-phosphate to form 1-acyl-sn-glycerol 3-phosphate (lysophosphatidic acid or LPA). Third, the enzyme 1-acyl-sn-glycerol-3-phosphate acyltransferase converts LPA into phosphatidic acid (PA or 1,2-diacyl-sn-glycerol 3-phosphate) by esterifying an acyl-group to the sn-2 position of the glycerol backbone. PA is then transferred to the inner mitochondrial membrane to continue cardiolipin synthesis. Fourth, magnesium-dependent phosphatidate cytidylyltransferase catalyzes the conversion of PA into CDP-diacylglycerol. Fifth, CDP-diacylglycerol--glycerol-3-phosphate 3-phosphatidyltransferase synthesizes phosphatidylglycerophosphate (PGP). Sixth, phosphatidylglycerophosphatase and protein-tyrosine phosphatase dephosphorylates PGP to form phosphatidylglycerol (PG). Last, cardiolipin synthase catalyzes the synthesis of cardiolipin by transferring a phosphatidyl group from a second CDP-diacylglycerol to PG. It requires a divalent metal cation cofactor.

## References
PMID 16678169, PMID 21173190, PMID 22409430, PMID 18238778, PMID 24549054, PMID 7772607, PMID 14702039, PMID 17974005